# Phospholipid Biosynthesis CL(17:0/16:1(9Z)/14:0/14:0) (SMP0122165, PW123473)

Organism: Pseudomonas aeruginosa
Category: Metabolic
Propagated by homology from PW001963

## Steps
1. Dihydroxyacetone phosphate + Hydrogen Ion + NADPH => NADP + Glycerol 3-phosphate; catalysed by glycerol-3-phosphate dehydrogenase (aerobic); EC 1.1.1.94
2. CDP-DG(14:0/14:0) + Glycerol 3-phosphate => Cytidine monophosphate + Hydrogen Ion + PGP(14:0/14:0); EC 2.7.8.5
3. Water + PGP(14:0/14:0) => PG(14:0/14:0) + Phosphate; catalysed by phosphatidylglycerophosphatase
4. PG(14:0/14:0) + PG(17:0/16:1(9Z)) => Glycerol + CL(17:0/16:1(9Z)/14:0/14:0); catalysed by cardiolipin synthase (clsA); EC 2.7.8.-
5. acyl-[acp] + Glycerol 3-phosphate => a holo-[acyl-carrier protein] + LPA(17:0/0:0); catalysed by Glycerol-3-phosphate acyltransferase (plsB); EC 2.3.1.15
6. LPA(17:0/0:0) + acyl-[acp] => a holo-[acyl-carrier protein] + PA(17:0/16:1(9Z)); EC 2.3.1.51
7. PA(17:0/16:1(9Z)) + Cytidine triphosphate + Hydrogen Ion => CDP-DG(17:0/16:1(9Z)) + Pyrophosphate
8. L-Serine + CDP-DG(17:0/16:1(9Z)) => Cytidine monophosphate + PS(17:0/16:1(9Z)) + Hydrogen Ion
9. PS(17:0/16:1(9Z)) + Hydrogen Ion => PE(17:0/16:1(9Z)) + Carbon dioxide; catalysed by Phosphatidylserine decarboxylase proenzyme (psd)
10. PE(17:0/16:1(9Z)) + PG(14:0/14:0) => Ethanolamine + CL(17:0/16:1(9Z)/14:0/14:0)
11. LPA(17:0/0:0) + Palmitoleyl-CoA => Coenzyme A + PA(17:0/16:1(9Z))
12. Heptadecanoyl-CoA + Glycerol 3-phosphate => Coenzyme A + LPA(17:0/0:0); catalysed by Glycerol-3-phosphate acyltransferase (plsB)

## Linked pathways
Glycolysis and Pyruvate Dehydrogenase (SMP0000807) via Dihydroxyacetone phosphate

## Proteins
Cardiolipin synthase A (clsA, B7V5T6); acyl-[acp]; Phosphatidylserine decarboxylase proenzyme (psd, A6VD70); Glycerol-3-phosphate acyltransferase (plsB, B7V2U0)

## Metabolites
CDP-DG(14:0/14:0); CDP-DG(17:0/16:1(9Z)); CL(17:0/16:1(9Z)/14:0/14:0); Carbon dioxide; Coenzyme A; Cytidine monophosphate; Cytidine triphosphate; Dihydroxyacetone phosphate; Ethanolamine; Glycerol; Glycerol 3-phosphate; Heptadecanoyl-CoA; Hydrogen Ion; L-Serine; LPA(17:0/0:0); NADP; NADPH; PA(17:0/16:1(9Z)); PE(17:0/16:1(9Z)); PG(14:0/14:0); PG(17:0/16:1(9Z)); PGP(14:0/14:0); PS(17:0/16:1(9Z)); Palmitoleyl-CoA; Phosphate; Pyrophosphate; Water; a holo-[acyl-carrier protein]

## Summary
Phospholipids are membrane components in P. aeruginosa. All phospholipids contain sn-glycerol-3-phosphate esterified with fatty acids at the sn-1 and sn-2 positions. The reaction starts from a glycerone phosphate (dihydroxyacetone phosphate) produced in glycolysis. The glycerone phosphate is transformed into an sn-glycerol 3-phosphate (glycerol 3 phosphate) by NADPH-driven glycerol-3-phosphate dehydrogenase. sn-Glycerol 3-phosphate is transformed to a 1-acyl-sn-glycerol 3-phosphate (lysophosphatidic acid). This can be achieved by an sn-glycerol-3-phosphate acyltransferase that interacts either with a long-chain acyl-CoA or with an acyl-[acp]. The 1-acyl-sn-glycerol 3-phosphate is transformed into a 1,2-diacyl-sn-glycerol 3-phosphate (phosphatidic acid) through a 1-acylglycerol-3-phosphate O-acyltransferase. This compound is then converted into a CPD-diacylglycerol through a CTP phosphatidate cytididyltransferase. CPD-diacylglycerol can be transformed either into an L-1-phosphatidylserine or an L-1-phosphatidylglycerol-phosphate through a phosphatidylserine synthase or a phosphatidylglycerophosphate synthase, respectively. The L-1-phosphatidylserine transforms into L-1-phosphatidylethanolamine through a phosphatidylserine decarboxylase. On the other hand, L-1-phosphatidylglycerol-phosphate gets transformed into an L-1-phosphatidyl-glycerol through a phosphatidylglycerophosphatase. These 2 products combine to produce a cardiolipin and an ethanolamine. The L-1 phosphatidyl-glycerol can also interact with cardiolipin synthase resulting in a glycerol and a cardiolipin.